370_genome (pavan-kumar-s/community_modelling): PWY-6151-GS
Organism: an organism or community that the file does not name
6 reactions and 3 genes.

1. S-(5-deoxy-D-ribos-5-yl)-L-homocysteine homocysteine-lyase, EC 4.4.1.21, 3.13.1.2
   H2O + S-Ribosylhomocysteine ⇌ Homocysteine + D-Ribose  (cytosol)
   Genes: NODE_1_144362_144853

2. 5-Methyltetrahydropteroyltri-L-glutamate:L-homocysteine S-methyltransferase, EC 2.1.1.14
   Homocysteine + 5-Methyltetrahydropteroyltri-L-glutamate → L-Methionine + Tetrahydropteroyltri-L-glutamate  (cytosol)
   Genes: NODE_1_605706_607964

3. ATP:L-methionine S-adenosyltransferase, EC 2.5.1.6, 2.4.2.13
   H2O + ATP + L-Methionine → H+ + Phosphate + PPi + S-Adenosyl-L-methionine  (cytosol)
   Genes: NODE_2_203645_204850

4. 5-methyltetrahydropteroyltri-L-glutamate:L-selenohomocysteine Se-methyltransferase, EC 2.1.1.14
   5-Methyltetrahydropteroyltri-L-glutamate + Selenohomocysteine ⇌ Tetrahydropteroyltri-L-glutamate + Selenomethionine  (cytosol)
   Genes: NODE_1_605706_607964

5. ATP:L-selenomethione S-adenosyltransferase, EC 2.5.1.6, 2.4.2.13
   H2O + ATP + Selenomethionine → H+ + Phosphate + PPi + Se-Adenosylselenomethionine  (cytosol)
   Genes: NODE_2_203645_204850

6. S-ribosylhomocysteine lyase, EC 4.4.1.21, 3.13.1.2
   S-Ribosylhomocysteine ⇌ Homocysteine + 4-5-dihydroxy-2-3-pentanedione  (cytosol)
   Genes: NODE_1_144362_144853